One subsystem of Path2Models BMID000000142273, a genome-scale metabolic model of Escherichia coli (strain ATCC 9637 / CCM 2024 / DSM 1116 / NCIMB 8666 / NRRL B-766 / W): 9 reactions and 20 genes.
The model assigns no subsystems; reactions are grouped by the KEGG pathway of their KEGG reaction, so a group may be only a fragment of its pathway. Arrows are two-way because the pipeline did not curate directions.

reaction | equation | compartment | EC | gene rule | PMID
(S)-3-Hydroxybutanoyl-CoA hydro-lyase | H2O + crotonoyl-CoA(4-) ⇌ (S)-3-hydroxybutanoyl-CoA(4-) | intracellular | 4.2.1.-, 4.2.1.116, 4.2.1.17, 4.2.1.55 | ECW_m1527 or ECW_m2529 or ECW_m4146 | -
(S)-3-Hydroxybutanoyl-CoA:NADP+ oxidoreductase | H(+) + acetoacetyl-CoA(4-) + NADPH ⇌ (S)-3-hydroxybutanoyl-CoA(4-) + NADP(+) | intracellular | 1.1.1.157, 1.1.1.35 | ECW_m1529 or ECW_m2529 or ECW_m4146 | -
Acetyl-CoA:acetyl-CoA C-acetyltransferase | CoA + acetoacetyl-CoA(4-) ⇌ 2 acetyl-CoA(4-) | intracellular | 2.3.1.16, 2.3.1.9 | ECW_m3089 | -
Succinyl-CoA:acetyl-CoA C-acyltransferase | CoA + 3-oxoadipyl-CoA(5-) ⇌ acetyl-CoA(4-) + succinyl-CoA(5-) | intracellular | 2.3.1.-, 2.3.1.16, 2.3.1.174 | ECW_m1531 or ECW_m2530 | -
acetaldehyde:NAD+ oxidoreductase (CoA-acetylating) | H(+) + NADH(2-) + acetyl-CoA(4-) ⇌ CoA + acetaldehyde + NAD(+) | intracellular | 1.2.1.10 | ECW_m0429 or ECW_m1331 or ECW_m2674 or MetaCyc_GJE5_1651_MONOMER or MetaCyc_GJE5_3853_MONOMER | -
4-hydroxy-2-oxopentanoate pyruvate-lyase (acetaldehyde-forming) | pyruvate + acetaldehyde ⇌ 4-hydroxy-2-oxopentanoate | intracellular | 4.1.3.39 | ECW_m0430 or MetaCyc_GJE5_429_MONOMER | -
R02601 | H2O + 2-Hydroxy-2,4-pentadienoate ⇌ 4-hydroxy-2-oxopentanoate | intracellular | 4.2.1.-, 4.2.1.80 | ECW_m0428 or MetaCyc_GJE5_427_MONOMER | -
benzene,NADH:oxygene 1,2-oxidoreductase | H(+) + NADH(2-) + benzene + dioxygen ⇌ cis-1,2-dihydrobenzene-1,2-diol + NAD(+) | intracellular | 1.14.12.3 | ECW_m2766 or ECW_m2768 | -
R03966 | (3E)-2-oxohex-3-enedioate ⇌ (3E)-2-oxohex-3-enedioate | intracellular | 5.3.2.-, 5.3.2.6 | ECW_m1589 or MetaCyc_GJE5_1586_MONOMER | -

Genes: ECW_m1527, ECW_m2529, ECW_m4146, ECW_m3089, ECW_m0430, MetaCyc_GJE5_429_MONOMER, ECW_m0428, MetaCyc_GJE5_427_MONOMER, ECW_m1531, ECW_m2530, ECW_m2766, ECW_m2768, ECW_m1529, ECW_m1589, MetaCyc_GJE5_1586_MONOMER, ECW_m0429, ECW_m1331, ECW_m2674, MetaCyc_GJE5_1651_MONOMER, MetaCyc_GJE5_3853_MONOMER

Subsystem: Benzoate degradation